Lactobacillus curieae CCTCC M 2011381 (Tjmoutinho/Lactobacillus): Cysteine and methionine metabolism
Organism: Lentilactobacillus curieae
15 reactions and 13 genes.
The model file names no subsystems; reactions are grouped by the subsystem or pathway that their identifiers have in BiGG, VMH, KEGG or MetaCyc, so a group may be only a fragment of its pathway.

- H2O + 5-Methylthioadenosine ⇌ Adenine + 5-Methylthio-D-ribose in the cytosol. Methylthioadenosine methylthioribohydrolase (EC 3.2.2.16, 3.2.2.9), encoded by 1138822_._4_._peg_._1896 and 1138822_._4_._peg_._1896.
- H2O + S-Adenosyl-homocysteine ⇌ Adenine + S-Ribosylhomocysteine in the cytosol. S-Adenosyl-L-homocysteine homocysteinylribohydrolase (EC 3.2.2.9), encoded by 1138822_._4_._peg_._1896 and 1138822_._4_._peg_._1896.
- H2O + L-Cysteine → NH3 + Pyruvate + H+ + H2S in the cytosol. L-Cysteine hydrogen-sulfide-lyase (deaminating; pyruvate-forming) (EC 4.1.99.1, 4.4.1.1, 4.4.1.28), encoded by 1138822_._4_._peg_._723.
- H2S + O-Succinyl-L-homoserine → Succinate + Homocysteine in the cytosol. O4-succinyl-L-homoserine:hydrogen sulfide S-(3-amino-3-carboxypropyl)transferase (EC 2.5.1.-, 2.5.1.48), encoded by 1138822_._4_._peg_._1688.
- S-Adenosyl-L-methionine + Homocysteine → S-Adenosyl-homocysteine + L-Methionine + H+ in the cytosol. S-Adenosyl-L-methionine:L-homocysteine S-methyltransferase (EC 2.1.1.10), encoded by 1138822_._4_._peg_._1657 or 1138822_._4_._peg_._1658.
- Homocysteine + 5-Methyltetrahydropteroyltri-L-glutamate ⇌ L-Methionine + Tetrahydropteroyltri-L-glutamate in the cytosol. 5-Methyltetrahydropteroyltri-L-glutamate:L-homocysteine S-methyltransferase (EC 2.1.1.14), encoded by 1138822_._4_._peg_._516.
- H2O + ATP + L-Methionine → Phosphate + PPi + S-Adenosyl-L-methionine + H+ in the cytosol. ATP:L-methionine S-adenosyltransferase (EC 2.5.1.6), encoded by 1138822_._4_._peg_._1194.
- L-Glutamate + 4-methylthio 2-oxobutyrate ⇌ 2-Oxoglutarate + L-Methionine in the cytosol. 2-keto-4-methylthiobutyrate transamination (EC 2.6.1.5, 2.6.1.57), encoded by 1138822_._4_._peg_._747.
- H2S + O-Acetyl-L-homoserine → Acetate + Homocysteine in the cytosol. O-acetyl-L-homoserine:hydrogen sulfide S-(3-amino-3-carboxypropyl)transferase (EC 2.5.1.49, 4.2.99.10), encoded by 1138822_._4_._peg_._1688.
- L-Cysteine + O-Acetyl-L-homoserine ⇌ Acetate + H+ + Cystathionine in the cytosol. O-Acetyl-L-homoserine succinate-lyase (adding cysteine) (EC 2.5.1.48), encoded by 1138822_._4_._peg_._11.
- Acetyl-CoA + L-Homoserine → CoA + O-Acetyl-L-homoserine in the cytosol. Acetyl-CoA:L-homoserine O-acetyltransferase (EC 2.3.1.31), encoded by 1138822_._4_._peg_._323.
- H2S2O3 + O-Acetyl-L-homoserine + trdrd → Acetate + H+ + Sulfite + Homocysteine + trdox in the cytosol. O-acetyl-L-homoserine acetate-lyase (L-homocysteine forming), encoded by 1138822_._4_._peg_._1688.
- NAD + 3-Mercaptolactate ⇌ NADH + H+ + Mercaptopyruvate in the cytosol. 3-Mercaptolactate:NAD+ oxidoreductase (EC 1.1.1.27), encoded by 1138822_._4_._peg_._1943 or 1138822_._4_._peg_._529.
- Succinyl-CoA + L-Homoserine → CoA + O-Succinyl-L-homoserine in the cytosol. Succinyl-CoA:L-homoserine O-succinyltransferase (EC 2.3.1.46), encoded by 1138822_._4_._peg_._1687.
- H2O + O-Succinyl-L-homoserine → NH3 + Succinate + H+ + 2-Oxobutyrate in the cytosol. O-Succinyl-L-homoserine succinate-lyase (deaminating; 2-oxobutanoate-forming) (EC 2.5.1.48, 4.3.1.-), encoded by 1138822_._4_._peg_._11.

Genes: 1138822_._4_._peg_._1896, 1138822_._4_._peg_._1657, 1138822_._4_._peg_._1658, 1138822_._4_._peg_._1688, 1138822_._4_._peg_._516, 1138822_._4_._peg_._723, 1138822_._4_._peg_._1194, 1138822_._4_._peg_._11, 1138822_._4_._peg_._323, 1138822_._4_._peg_._1943, 1138822_._4_._peg_._529, 1138822_._4_._peg_._747, 1138822_._4_._peg_._1687